beta-Alanine metabolism in Acinetobacter baumannii strain 470.3351
Subsystem of iCN718 strain model 470.3351, a genome-scale metabolic model of Acinetobacter baumannii strain 470.3351. It holds 5 reactions and 7 genes.

reaction | equation | compartment | EC | gene rule | PMID
BAMPPALDOX: Beta-Aminopropion aldehyde NAD+ oxidoreductase | Beta-Aminopropion aldehyde + H2O + Nicotinamide adenine dinucleotide -> Beta-Alanine + 2 H+ + Nicotinamide adenine dinucleotide - reduced | cytosol | - | ABAYE1028 or ABAYE1460 or ABAYE2333 or ABAYE2837 | -
APATr: B alanine pyruvate aminotransferase | Beta-Alanine + Pyruvate <-> L-Alanine + Malonate semialdehyde | cytosol | 2.6.1.18 | ABAYE1295 | -
ALAB | 2-Oxoglutarate + Beta-Alanine <-> L-Glutamate + All-trans-Octaprenyl diphosphate | cytosol | - | - | -
ASP1DC: Aspartate 1-decarboxylase | L-Aspartate + H+ -> Beta-Alanine + CO2 | cytosol | 4.1.1.11, 4.1.1.15 | ABAYE2984 | -
CAO | 1 3 Diaminopropane + O2 <-> 3 Aminopropanal + Hydrogen peroxide + Ammonium | cytosol | - | tynA [ABAYE1710] | -